Path2Models BMID000000141977: Glycerophospholipid metabolism
Organism: Xylella fastidiosa (strain 9a5c)
14 reactions and 9 genes.
The model assigns no subsystems; reactions are grouped by the KEGG pathway of their KEGG reaction, so a group may be only a fragment of its pathway. Arrows are two-way because the pipeline did not curate directions.

reaction | equation | compartment | EC | gene rule | PMID
MNXR58187_i: CDP-diacylglycerol:L-serine 3-phosphatidyltransferase | H(+) + CMP + 3-sn-phosphatidyl-L-serine <=> a CDP-diacylglycerol + L-serine | intracellular | 2.7.8.8 | XF0442 | -
MNXR5890_i: CTP:phosphatidate cytidyltransferase | H(+) + diphosphate(3-) + a CDP-diacylglycerol <=> H(+) + a 1,2-diacylglycerol-3-phosphate + CTP(3-) | intracellular | 2.7.7.41 | XF1049 | -
MNXR1417_i: ATP:1,2-diacylglycerol 3-phosphotransferase | H(+) + a 1,2-diacylglycerol-3-phosphate + ADP <=> ATP + 1,2-diacyl-sn-glycerol | intracellular | 2.7.1.107 | XF2334 | -
MNXR4097_i: 1,2-diacyl-sn-glycerol 3-phosphate phosphohydrolase | 1,2-diacyl-sn-glycerol + phosphate <=> a 1,2-diacylglycerol-3-phosphate + H2O | intracellular | 3.1.3.4, 3.1.3.81 | XF2334 | -
MNXR61271_i: CTP:1,2-diacyl-sn-glycerol 3-phosphotransferase | H(+) + a 1,2-diacylglycerol-3-phosphate + CDP <=> 1,2-diacyl-sn-glycerol + CTP(3-) | intracellular | 2.7.1.174 | XF2334 | -
MNXR1099_i: CDP-diacylglycerol:sn-glycerol-3-phosphate 3-phosphatidyltransferase | H(+) + CMP + 3-(3-sn-phosphatidyl)-sn-glycerol 1-phosphate <=> a CDP-diacylglycerol + sn-glycerol 3-phosphate(2-) | intracellular | 2.7.8.5 | XF2310 | -
MNXR59314_i: CDP-diacylglycerol:phosphatidylglycerol 3-phosphatidyltransferase | H(+) + CMP + a cardiolipin <=> a CDP-diacylglycerol + sn-glycerol 3-phosphate(2-) | intracellular | 2.7.8.-, 2.7.8.5 | XF1209 | -
MNXR6027_i: acyl-CoA:sn-glycerol-3-phosphate 1-O-acyltransferase | CoA + 1-acyl-sn-glycerol 3-phosphate <=> acyl-CoA + sn-glycerol 3-phosphate(2-) | intracellular | 2.3.1.15 | XF1031 | -
MNXR2438_i: sn-Glycerol-3-phosphate:NAD+ 2-oxidoreductase | H(+) + NADH(2-) + glycerone phosphate <=> sn-glycerol 3-phosphate(2-) + NAD(+) | intracellular | 1.1.1.261, 1.1.1.8, 1.1.1.94 | XF1802 | -
MNXR2439_i: sn-Glycerol-3-phosphate:NADP+ 2-oxidoreductase | H(+) + NADPH + glycerone phosphate <=> NADP(+) + sn-glycerol 3-phosphate(2-) | intracellular | 1.1.1.261, 1.1.1.94 | XF1802 | -
MNXR55514_i: sn-Glycerol-3-phosphate:(acceptor) 2-oxidoreductase | H(+) + sn-glycerol 3-phosphate(2-) + FAD <=> H(+) + FADH2 + glycerone phosphate | intracellular | 1.1.5.3, 1.1.99.5 | XF2266 | -
MNXR56282_i: R07390 | alditol + a cardiolipin <=> 2 sn-glycerol 3-phosphate(2-) | intracellular | 2.7.8.- | XF1209 | -
MNXR57369_i: L-1-phosphatidylethanolamine:L-serine phosphatidyltransferase | ethanolamine + 3-sn-phosphatidyl-L-serine <=> sn-glycero-3-phosphoethanolamine zwitterion + L-serine | intracellular | 2.7.8.29 | XF1365 | -
MNXR56304_i: Phsophatidyl-L-serine carboxy-lyase | H(+) + 3-sn-phosphatidyl-L-serine <=> CO(2) + sn-glycero-3-phosphoethanolamine zwitterion | intracellular | 4.1.1.65 | XF1365 | -

Genes: XF0442, XF1031, XF2334, XF1802, XF2266, XF1049, XF1365, XF2310, XF1209